Terpenoid backbone biosynthesis in Escherichia coli 0 1288
Subsystem of AGORA2 Escherichia coli 0 1288, a genome-scale metabolic model of Escherichia coli 0 1288, version 2.01. It holds 20 reactions and 16 genes.

1. 1-deoxy-D-xylulose 5-phosphate synthase, EC 4.1.3.37
   Glyceraldehyde 3-phosphate + H+ + Pyruvate => CO2 + 1-deoxy-D-xylulose 5-phosphate  (cytosol)
   Genes: 1005442.3.419.peg

2. 1-deoxy-D-xylulose reductoisomerase, reversible, EC 1.1.1.267
   1-deoxy-D-xylulose 5-phosphate + H+ + NADPH <=> 2-C-methyl-D-erythritol 4-phosphate + NADP+  (cytosol)
   Genes: BC06_RS21470 or WP_000811923.1

3. 2-C-methyl-D-erythritol 4-phosphate cytidylyltransferase, EC 2.7.7.60
   2-C-methyl-D-erythritol 4-phosphate + CTP + H+ => 4-(cytidine 5-diphospho)-2-C-methyl-D-erythritol + Diphosphate  (cytosol)
   Genes: BC06_RS08910 or WP_000246138.1

4. 4-(cytidine 5-diphospho)-2-C-methyl-D-erythritol kinase, EC 2.7.1.148
   4-(cytidine 5-diphospho)-2-C-methyl-D-erythritol + ATP => 2-phospho-4-(cytidine 5-diphospho)-2-C-methyl-D-erythritol + ADP + H+  (cytosol)
   Genes: BC06_RS16595

5. 2-C-methyl-D-erythritol 2,4-cyclodiphosphate synthase, EC 4.6.1.12
   2-phospho-4-(cytidine 5-diphospho)-2-C-methyl-D-erythritol => 2-C-methyl-D-erythritol 2,4-cyclodiphosphate + CMP  (cytosol)
   Genes: BC06_RS08915 or WP_001219242.1

6. 2C-methyl-D-erythritol 2,4 cyclodiphosphate dehydratase, EC 1.17.7.1
   2-C-methyl-D-erythritol 2,4-cyclodiphosphate + NADH => 1-hydroxy-2-methyl-2-(E)-butenyl 4-diphosphate + H2O + NAD+  (cytosol)
   Genes: BC06_RS09875

7. 1-hydroxy-2-methyl-2-(E)-butenyl 4-diphosphate reductase (dmpp), EC 1.17.1.2
   1-hydroxy-2-methyl-2-(E)-butenyl 4-diphosphate + H+ + NADH => Dimethylallyl diphosphate + H2O + NAD+  (cytosol)
   Genes: WP_001166406.1 or BC06_RS22140

8. Dimethylallyl-diphosphate:aspulvinone-E dimethylallyltransferase
   Aspulvinone E + 2 Dimethylallyl diphosphate <=> Aspulvinone H + 2 Diphosphate  (cytosol)
   Genes: BC06_RS02000

9. 4-hydroxy-3-methylbut-2-enyl diphosphate reductase (NADP), reversible, EC 1.17.1.2
   1-hydroxy-2-methyl-2-(E)-butenyl 4-diphosphate + H+ + NADPH <=> Dimethylallyl diphosphate + H2O + NADP+  (cytosol)
   Genes: BC06_RS22140 or WP_001166406.1

10. dimethylallyl-diphosphate:leachianone-G 2-dimethylallyltransferase
   Dimethylallyl diphosphate + Leachianone G <=> Diphosphate + Sophoraflavanone G  (cytosol)
   Genes: BC06_RS01330

11. dimethylallyl-diphosphate:naringenin 8-dimethylallyltransferase
   Dimethylallyl diphosphate + Naringenin <=> Flavaprenin + Diphosphate  (cytosol)
   Genes: BC06_RS02570

12. 1-hydroxy-2-methyl-2-(E)-butenyl 4-diphosphate reductase (ipdp), EC 1.17.1.2
   1-hydroxy-2-methyl-2-(E)-butenyl 4-diphosphate + H+ + NADH => H2O + Isopentenyl diphosphate + NAD+  (cytosol)
   Genes: WP_001166406.1 or BC06_RS22140

13. geranylgeranyltranstransferase, EC 2.5.1.81
   2-trans,6-trans,10-trans-geranylgeranyl diphosphate(3-) + Isopentenyl diphosphate => all-trans-Pentaprenyl diphosphate + Diphosphate  (cytosol)
   Genes: BC06_RS06595

14. trans-pentaprenyltranstransferase, EC 2.5.1.90
   Isopentenyl diphosphate + all-trans-Pentaprenyl diphosphate => all-trans-Hexaprenyl diphosphate + Diphosphate  (cytosol)
   Genes: BC06_RS06595

15. trans-hexaprenyltranstransferase, EC 2.5.1.30
   all-trans-Hexaprenyl diphosphate + Isopentenyl diphosphate => all-trans-Heptaprenyl diphosphate + Diphosphate  (cytosol)
   Genes: BC06_RS06595

16. all-trans-Heptaprenyltransferase, EC 2.5.1.90
   all-trans-Heptaprenyl diphosphate + Isopentenyl diphosphate => all-trans-Octaprenyl diphosphate + Diphosphate  (cytosol)
   Genes: BC06_RS06595

17. prenyl transferase, EC 2.5.1.30
   Farnesyl diphosphate + 4 Isopentenyl diphosphate => all-trans-Heptaprenyl diphosphate + 4 Diphosphate  (cytosol)

18. isopentenyl-diphosphateNAD(P)+ oxidoreductase, EC 1.17.1.2
   1-hydroxy-2-methyl-2-(E)-butenyl 4-diphosphate + H+ + NADPH => H2O + Isopentenyl diphosphate + NADP+  (cytosol)
   Genes: BC06_RS22140 or WP_001166406.1

19. S-prenyl-L-cysteine:oxygen oxidoreductase
   H2O + O2 + Prenyl-L-cysteine => L-cysteine + Hydrogen peroxide + Prenal  (cytosol)
   Genes: WP_001499246.1

20. solanesyl-diphosphate:4-hydroxybenzoate nonaprenyltransferase
   4-hydroxybenzoate + all-trans-Nonaprenyl diphosphate; solanesyl diphosphate <=> Nonaprenyl-4-hydroxybenzoate + Diphosphate  (cytosol)
   Genes: BC06_RS02000